ecModel (SysBioChalmers/EnzymeConstrained_humanModels): Metabolism of other amino acids
Organism: Homo sapiens
46 reactions and 19 genes.

1. (arm) (arm_HMR_7128)
   ATP + H+ + selenate → pmet_HMR_7128  (cytosol)
   Genes: PAPSS1 or PAPSS2

2. (No1) (HMR_7128No1)
   6.3131e-05 prot_O43252 [extracellular] + pmet_HMR_7128 [cytosol] → adenylylselenate [cytosol] + PPi [cytosol]
   Genes: PAPSS1

3. (arm) (arm_HMR_7129)
   adenylylselenate + ATP → pmet_HMR_7129  (cytosol)
   Genes: PAPSS1 or PAPSS2

4. (No1) (HMR_7129No1)
   6.3131e-05 prot_O43252 [extracellular] + pmet_HMR_7129 [cytosol] → 3-phosphoadenylylselenate [cytosol] + ADP [cytosol] + H+ [cytosol]
   Genes: PAPSS1

5. HMR_7130
   3-phosphoadenylylselenate + NADPH → H+ + NADP+ + PAP + selenite  (cytosol)

6. (arm) (arm_HMR_7131)
   4 H+ + 3 NADPH + selenite → pmet_HMR_7131  (cytosol)
   Genes: TXNRD2 or TXNRD3 or TXNRD1

7. (No1) (HMR_7131No1)
   2.5025e-05 prot_Q9NNW7 [extracellular] + pmet_HMR_7131 [cytosol] → 3 H2O [cytosol] + 3 NADP+ [cytosol] + selenide [cytosol]
   Genes: TXNRD2

8. (No1) (HMR_7133No1)
   alanine [cytosol] + H+ [cytosol] + pyridoxal-phosphate [cytosol] + selenide [cytosol] + 6.0386e-06 prot_Q96I15 [extracellular] → pyridoxine-phosphate [cytosol] + selenocysteine [cytosol]
   Genes: SCLY

9. (reversible) (No1) (HMR_7133_REVNo1)
   pyridoxine-phosphate [cytosol] + selenocysteine [cytosol] + 6.0386e-06 prot_Q96I15 [extracellular] → alanine [cytosol] + H+ [cytosol] + pyridoxal-phosphate [cytosol] + selenide [cytosol]
   Genes: SCLY

10. (reversible) (arm) (arm_HMR_7131_REV)
   3 H2O + 3 NADP+ + selenide → pmet_HMR_7131_REV  (cytosol)
   Genes: TXNRD2 or TXNRD3 or TXNRD1

11. (reversible) (No1) (HMR_7131_REVNo1)
   5.9647e-06 prot_Q9NNW7 [extracellular] + pmet_HMR_7131_REV [cytosol] → 4 H+ [cytosol] + 3 NADPH [cytosol] + selenite [cytosol]
   Genes: TXNRD2

12. (reversible) (No2) (HMR_7131_REVNo2)
   5.9647e-06 prot_Q86VQ6 [extracellular] + pmet_HMR_7131_REV [cytosol] → 4 H+ [cytosol] + 3 NADPH [cytosol] + selenite [cytosol]
   Genes: TXNRD3

13. (reversible) (No3) (HMR_7131_REVNo3)
   5.9647e-06 prot_Q16881 [extracellular] + pmet_HMR_7131_REV [cytosol] → 4 H+ [cytosol] + 3 NADPH [cytosol] + selenite [cytosol]
   Genes: TXNRD1

14. (reversible) (HMR_7140_REV), EC 2.1.1.9
   SAM + selenocysteine → H+ + SAH + se-methyl-L-selenocysteine  (cytosol)

15. HMR_7140, EC 2.1.1.9
   H+ + SAH + se-methyl-L-selenocysteine → SAM + selenocysteine  (cytosol)

16. (reversible) (No1) (HMR_7134_REVNo1)
   2-oxobutyrate [cytosol] + H+ [cytosol] + NH3 [cytosol] + selenocysteine [cytosol] + 3.7037e-05 prot_P32929 [extracellular] → H2O [cytosol] + selenocystathionine [cytosol]
   Genes: CTH

17. (No1) (HMR_7134No1)
   H2O [cytosol] + selenocystathionine [cytosol] + 3.7037e-05 prot_P32929 [extracellular] → 2-oxobutyrate [cytosol] + H+ [cytosol] + NH3 [cytosol] + selenocysteine [cytosol]
   Genes: CTH

18. (reversible) (No1) (HMR_7137_REVNo1)
   2-oxobutyrate [cytosol] + H+ [cytosol] + methaneselenol [cytosol] + NH3 [cytosol] + 3.7037e-05 prot_P32929 [extracellular] → H2O [cytosol] + selenomethionine [cytosol]
   Genes: CTH

19. (No1) (HMR_7137No1)
   H2O [cytosol] + selenomethionine [cytosol] + 3.7037e-05 prot_P32929 [extracellular] → 2-oxobutyrate [cytosol] + H+ [cytosol] + methaneselenol [cytosol] + NH3 [cytosol]
   Genes: CTH

20. (arm) (arm_HMR_7138)
   H+ + NADPH + O2 + selenomethionine → pmet_HMR_7138  (cytosol)
   Genes: FMO4 or FMO5

21. (No1) (HMR_7138No1)
   pmet_HMR_7138 [cytosol] + 1.177e-05 prot_P31512 [extracellular] → H2O [cytosol] + NADP+ [cytosol] + selenomethionine-se-oxide [cytosol]
   Genes: FMO4

22. (No2) (HMR_7138No2)
   pmet_HMR_7138 [cytosol] + 1.177e-05 prot_P49326 [extracellular] → H2O [cytosol] + NADP+ [cytosol] + selenomethionine-se-oxide [cytosol]
   Genes: FMO5

23. (arm) (arm_HMR_7139)
   ATP + H2O + selenomethionine → pmet_HMR_7139  (cytosol)
   Genes: MAT2B or MAT2A

24. (No1) (HMR_7139No1)
   3.1458 prot_Q9NZL9 [extracellular] + pmet_HMR_7139 [cytosol] → Pi [cytosol] + PPi [cytosol] + se-adenosylselenomethionine [cytosol]
   Genes: MAT2B

25. (reversible) (arm) (arm_HMR_7139_REV)
   Pi + PPi + se-adenosylselenomethionine → pmet_HMR_7139_REV  (cytosol)
   Genes: MAT2B or MAT2A

26. (reversible) (No1) (HMR_7139_REVNo1)
   4.1708e-07 prot_Q9NZL9 [extracellular] + pmet_HMR_7139_REV [cytosol] → ATP [cytosol] + H2O [cytosol] + selenomethionine [cytosol]
   Genes: MAT2B

27. (reversible) (No2) (HMR_7139_REVNo2)
   4.1708e-07 prot_P31153 [extracellular] + pmet_HMR_7139_REV [cytosol] → ATP [cytosol] + H2O [cytosol] + selenomethionine [cytosol]
   Genes: MAT2A

28. (No2) (HMR_7139No2)
   3.1458 prot_P31153 [extracellular] + pmet_HMR_7139 [cytosol] → Pi [cytosol] + PPi [cytosol] + se-adenosylselenomethionine [cytosol]
   Genes: MAT2A

29. (No1) (HMR_7135No1)
   H2O [cytosol] + selenocystathionine [cytosol] + 7.1225e-06 prot_P35520 [extracellular] → selenohomocysteine [cytosol] + serine [cytosol]
   Genes: CBS

30. (reversible) (arm) (arm_HMR_7136_REV)
   adenosine + selenohomocysteine → pmet_HMR_7136_REV  (cytosol)
   Genes: AHCY or AHCYL2 or AHCYL1

31. (reversible) (No1) (HMR_7136_REVNo1)
   4.1671e-08 prot_P23526 [extracellular] + pmet_HMR_7136_REV [cytosol] → H2O [cytosol] + se-adenosyl-L-selenohomocysteine [cytosol]
   Genes: AHCY

32. (arm) (arm_HMR_7136)
   H2O + se-adenosyl-L-selenohomocysteine → pmet_HMR_7136  (cytosol)
   Genes: AHCY or AHCYL2 or AHCYL1

33. (No1) (HMR_7136No1)
   4.1671e-08 prot_P23526 [extracellular] + pmet_HMR_7136 [cytosol] → adenosine [cytosol] + selenohomocysteine [cytosol]
   Genes: AHCY

34. (No2) (HMR_7136No2)
   4.1671e-08 prot_Q96HN2 [extracellular] + pmet_HMR_7136 [cytosol] → adenosine [cytosol] + selenohomocysteine [cytosol]
   Genes: AHCYL2

35. (No3) (HMR_7136No3)
   4.1671e-08 prot_O43865 [extracellular] + pmet_HMR_7136 [cytosol] → adenosine [cytosol] + selenohomocysteine [cytosol]
   Genes: AHCYL1

36. (reversible) (No2) (HMR_7136_REVNo2)
   4.1671e-08 prot_Q96HN2 [extracellular] + pmet_HMR_7136_REV [cytosol] → H2O [cytosol] + se-adenosyl-L-selenohomocysteine [cytosol]
   Genes: AHCYL2

37. (reversible) (No3) (HMR_7136_REVNo3)
   4.1671e-08 prot_O43865 [extracellular] + pmet_HMR_7136_REV [cytosol] → H2O [cytosol] + se-adenosyl-L-selenohomocysteine [cytosol]
   Genes: AHCYL1

38. (No1) (HMR_7141No1)
   H2O [cytosol] + se-methyl-L-selenocysteine [cytosol] + 6.0386e-06 prot_Q96I15 [extracellular] → H+ [cytosol] + methaneselenol [cytosol] + NH3 [cytosol] + pyruvate [cytosol]
   Genes: SCLY

39. (No2) (HMR_7131No2)
   2.5025e-05 prot_Q86VQ6 [extracellular] + pmet_HMR_7131 [cytosol] → 3 H2O [cytosol] + 3 NADP+ [cytosol] + selenide [cytosol]
   Genes: TXNRD3

40. (No3) (HMR_7131No3)
   2.5025e-05 prot_Q16881 [extracellular] + pmet_HMR_7131 [cytosol] → 3 H2O [cytosol] + 3 NADP+ [cytosol] + selenide [cytosol]
   Genes: TXNRD1

41. (No2) (HMR_7129No2)
   6.3131e-05 prot_O95340 [extracellular] + pmet_HMR_7129 [cytosol] → 3-phosphoadenylylselenate [cytosol] + ADP [cytosol] + H+ [cytosol]
   Genes: PAPSS2

42. (No2) (HMR_7128No2)
   6.3131e-05 prot_O95340 [extracellular] + pmet_HMR_7128 [cytosol] → adenylylselenate [cytosol] + PPi [cytosol]
   Genes: PAPSS2

43. (arm) (arm_HMR_8640)
   DNA + se-adenosylselenomethionine → pmet_HMR_8640  (nucleus)
   Genes: (DNMT3B and DNMT1) or TRDMT1 or DNMT3A

44. (No1) (HMR_8640No1)
   0.021368 prot_P26358 [extracellular] + 0.021368 prot_Q9UBC3 [extracellular] + pmet_HMR_8640 [nucleus] → DNA-5-methylcytosine [nucleus] + H+ [nucleus] + se-adenosyl-L-selenohomocysteine [nucleus]
   Genes: DNMT3B and DNMT1

45. (No2) (HMR_8640No2)
   0.021368 prot_O14717 [extracellular] + pmet_HMR_8640 [nucleus] → DNA-5-methylcytosine [nucleus] + H+ [nucleus] + se-adenosyl-L-selenohomocysteine [nucleus]
   Genes: TRDMT1

46. (No3) (HMR_8640No3)
   0.021368 prot_Q9Y6K1 [extracellular] + pmet_HMR_8640 [nucleus] → DNA-5-methylcytosine [nucleus] + H+ [nucleus] + se-adenosyl-L-selenohomocysteine [nucleus]
   Genes: DNMT3A